# Inositol phosphate metabolism - Rhodococcus sp. M8-50
KEGG pathway rhos00562
Organism: Rhodococcus sp. M8-50 (Prokaryotes > Bacteria > Actinomycetota > Rhodococcus)
Genes are placed on KEGG's reference pathway by orthology. The organism may not use every step.
Only part of this genome's gene assignments is listed here.
Class: Metabolism > Carbohydrate metabolism

[Reactions]
* 2-Deoxy-5-keto-D-gluconic acid => 2-Deoxy-5-keto-D-gluconic acid 6-phosphate. 2-Deoxy-5-keto-D-gluconic acid + ATP <=> 2-Deoxy-5-keto-D-gluconic acid 6-phosphate + ADP (R05661, EC 2.7.1.92). Catalysed by 5-dehydro-2-deoxygluconokinase: iolC (QWW67_21765).
* 3-Oxopropanoate => Acetyl-CoA. 3-Oxopropanoate + CoA + NAD+ <=> Acetyl-CoA + CO2 + NADH + H+ (R00705, EC 1.2.1.18, 1.2.1.27). Catalysed by malonate-semialdehyde dehydrogenase (acetylating) / methylmalonate-semialdehyde dehydrogenase: QWW67_27925.
* 3-Oxopropanoate => Acetyl-CoA. 3-Oxopropanoate + CoA + NADP+ <=> Acetyl-CoA + CO2 + NADPH + H+ (R00706, EC 1.2.1.18). Catalysed by malonate-semialdehyde dehydrogenase (acetylating) / methylmalonate-semialdehyde dehydrogenase: QWW67_27925.
* Glycerone phosphate => D-Glyceraldehyde 3-phosphate. D-Glyceraldehyde 3-phosphate <=> Glycerone phosphate (R01015, EC 5.3.1.1). Catalysed by triosephosphate isomerase (TIM): tpiA (QWW67_02910).
